One subsystem of iGC535_Chlorobenzene (abzuniga22/gem3), a genome-scale metabolic model of Nitrosomonas europaea: 8 reactions and 13 genes.

1. Aspartate carbamoyltransferase, EC 2.1.3.2
   L-Aspartate + Carbamoyl phosphate => N-Carbamoyl-L-aspartate + H+ + Phosphate  (cytosol)
   Genes: ALW85_RS08685

2. Dihydroorotase, EC 3.5.2.3
   (S)-Dihydroorotate + H2O <=> N-Carbamoyl-L-aspartate + H+  (cytosol)
   Genes: (ALW85_RS03805) and (ALW85_RS08680)

3. Dihydroorotic acid (menaquinone-8)
   (S)-Dihydroorotate + Menaquinone 8 => Menaquinol 8 + Orotate  (cytosol)
   Genes: ((ALW85_RS03570) and (ALW85_RS03575)) or ((ALW85_RS05280) and (ALW85_RS05295) and (ALW85_RS05300))

4. Orotate phosphoribosyltransferase, EC 2.4.2.10
   Orotidine 5'-phosphate + Diphosphate <=> Orotate + 5-Phospho-alpha-D-ribose 1-diphosphate  (cytosol)
   Genes: ALW85_RS09025

5. Orotidine-5'-phosphate decarboxylase, EC 4.1.1.23
   H+ + Orotidine 5'-phosphate => CO2 + UMP  (cytosol)
   Genes: ALW85_RS10190

6. UMP kinase, EC 2.7.4.14, 2.7.4.22, 2.7.4.4
   ATP + UMP <=> ADP + UDP  (cytosol)
   Genes: ALW85_RS08930

7. Thioredoxin reductase (NADPH), EC 1.6.4.5, 1.8.1.9
   H+ + NADPH + Oxidized thioredoxin => NADP+ + Reduced thioredoxin  (cytosol)
   Genes: ALW85_RS10040

8. Uridylate kinase (dUMP), EC 2.7.4.13, 2.7.4.4, 2.7.4.9
   ATP + DUMP <=> ADP + DUDP  (cytosol)
   Genes: ALW85_RS11385

Subsystem: Pyrimidine metabolism